glucosylglycerol biosynthesis in an organism or community that the file does not name
Subsystem of akk_GCF_000020225.1 (Zhangjyfree/fast-mic-manuscript), a genome-scale metabolic model of an organism or community that the file does not name. It holds 7 reactions and 2 genes.

1. sn-Glycerol-3-phosphate:NAD+ 2-oxidoreductase, EC 1.1.1.94
   H+ + NADH + Glycerone-phosphate → NAD + Glycerol-3-phosphate  (cytosol)
   Genes: NC_010655_1_800

2. sn-Glycerol-3-phosphate:NADP+ 2-oxidoreductase, EC 1.1.1.94
   H+ + NADPH + Glycerone-phosphate → NADP + Glycerol-3-phosphate  (cytosol)
   Genes: NC_010655_1_800

3. alpha-D-Glucose 1-phosphate 1,6-phosphomutase, EC 5.4.2.2
   Glucose-1-phosphate ⇌ D-glucose-6-phosphate  (cytosol)
   Genes: NC_010655_1_156

4. D-Ribose 1,5-phosphomutase, EC 5.4.2.2
   Ribose 1-phosphate ⇌ ribose-5-phosphate  (cytosol)
   Genes: NC_010655_1_156

5. alpha-D-Hexose 1-phosphate 1,6-phosphomutase, EC 5.4.2.2
   alpha-D-Hexose 1-phosphate ⇌ alpha-D-Hexose 6-phosphate  (cytosol)
   Genes: NC_010655_1_156

6. alpha-D-glucose 1,6-phosphomutase, EC 5.4.2.2
   Glucose-1-phosphate ⇌ beta-D-Glucose 6-phosphate  (cytosol)
   Genes: NC_010655_1_156

7. D-Ribose 1,5-phosphomutase, EC 5.4.2.2
   Ribose 1-phosphate ⇌ alpha-D-Ribose 5-phosphate  (cytosol)
   Genes: NC_010655_1_156